One subsystem of AGORA2 Enterococcus faecalis DAPTO 516, a genome-scale metabolic model of Enterococcus faecalis DAPTO 516, version 2.01: 5 reactions and 9 genes.

1. Beta-Carotene Dioxygenase, EC 1.13.11.63, 1.14.99.36
   beta-carotene + O2 -> 2 All-trans-Retinal  (cytosol)
   Genes: WP_002369099.1
   Rhea 32890; KEGG R00032; MetaNetX MNXR96222

2. Retinol Dehydrogenase (All-Trans), EC 1.1.1.1, 1.1.1.105
   NAD+ + All-trans-Retinol <-> H+ + NADH + All-trans-Retinal  (cytosol)
   Genes: WP_002360997.1 or HMPREF9493_RS09980 or HMPREF9493_RS10875 or HMPREF9493_RS14950 or WP_002369360.1
   Rhea 21287; KEGG R02124; MetaNetX MNXR103439

3. Retinol Isomerase (11-Cis), EC 5.2.1.7
   All-trans-Retinol <-> 11-cis-retinol  (cytosol)
   Genes: WP_002360035.1
   MetaNetX MNXR104002

4. Long-Chain-Alcohol O-Fatty-Acyltransferase, EC 2.3.1.75, 2.3.1.76, 2.3.1.135
   Palmitoyl-CoA (n-C16:0CoA) + 11-cis-retinol <-> 11-Cis-Retinyl-Palmitate + CoA  (cytosol)
   Genes: HMPREF9493_RS15200 or WP_002355836.1
   KEGG R08381

5. Acyl-CoA:retinol O-acyltransferase
   Acyl coenzyme A + All-trans-Retinol <-> Retinyl Ester + CoA + H+  (cytosol)
   Genes: HMPREF9493_RS15200 or WP_002355836.1

Genes: WP_002369099.1, HMPREF9493_RS15200, WP_002355836.1, WP_002360997.1, HMPREF9493_RS09980, HMPREF9493_RS10875, HMPREF9493_RS14950, WP_002369360.1, WP_002360035.1

Subsystem: Vitamin A metabolism